Biosynthesis of unsaturated fatty acids in an organism or community that the file does not name
Subsystem of nanno_CCMP537_ori (svooss/iSO1949_N_oceanica-GEM), a genome-scale metabolic model of an organism or community that the file does not name. It holds 5 reactions and 6 genes.

1. 3-oxoacyl-CoA synthase (18:0), EC 2.3.1.199
   Malonyl-CoA + Palmitoyl-CoA (n-C16:0CoA) -> 3-Oxooctadecanoyl-CoA + CO2 + CoA  (cytoplasm)
   Genes: NSV4U001270.m.16336

2. 3-oxoacyl-CoA reductase (18:0), EC 1.1.1.330
   3-Oxooctadecanoyl-CoA + H+ + NADPH -> 3-Hydroxyoctadecanoyl-CoA + NADP+  (cytoplasm)
   Genes: evm.model.NODE_6700_length_31870_cov_88.728615.4 or evm.model.NODE_6700_length_31870_cov_88.728615.3

3. 3-hydroxyacyl-CoA dehydratase (18:1(2E)), EC 4.2.1.134, 4.2.1.17
   3-Hydroxyoctadecanoyl-CoA -> H2O + (2E)-Octadecenoyl-CoA  (cytoplasm)
   Genes: evm.model.NODE_2177_length_31239_cov_32.154549.4

4. trans-2-enoyl-CoA reductase (18:0) (NADPH), EC 1.3.1, 1.3.1.38, 1.3.1.93
   H+ + NADPH + (2E)-Octadecenoyl-CoA -> NADP+ + Stearoyl-CoA (n-C18:0CoA)  (cytoplasm)
   Genes: NSV4U011864.m.30679

5. stearoyl-CoA delta9-desaturase, EC 1.14.19.1
   2 Ferrocytochrome b5 + 2 H+ + O2 + Stearoyl-CoA (n-C18:0CoA) -> 2 Ferricytochrome b5 + 2 H2O + (9Z)-octadecenoyl-coa  (cytoplasm)
   Genes: evm.model.NODE_8291_length_32038_cov_42.895561.3

Genes: evm.model.NODE_6700_length_31870_cov_88.728615.4, evm.model.NODE_6700_length_31870_cov_88.728615.3, NSV4U001270.m.16336, evm.model.NODE_8291_length_32038_cov_42.895561.3, evm.model.NODE_2177_length_31239_cov_32.154549.4, NSV4U011864.m.30679